552398.0 (lanl/friendlyNets), a genome-scale metabolic model of Ruminococcaceae bacterium D16: subsystems with one or two reactions
The model file names no subsystems; reactions are grouped by the subsystem or pathway that their identifiers have in BiGG, VMH, KEGG or MetaCyc, so a group may be only a fragment of its pathway.

- NADP + (S)-3-Hydroxybutyryl-CoA <-> NADPH + Acetoacetyl-CoA + H+ in the cytosol. (S)-3-Hydroxybutanoyl-CoA:NADP+ oxidoreductase (EC 1.1.1.157), encoded by EGJ47262.2 or EGJ45956.1.
- 4-Carboxymuconolactone + H+ -> 3-oxoadipate-enol-lactone + CO2 in the cytosol. 4-Carboxymuconolactone carboxy-lyase (EC 4.1.1.44), encoded by EGJ47566.1.
Subsystem: Benzoate degradation

- L-Lysine + H+ -> Cadaverine + CO2 in the cytosol. L-lysine carboxy-lyase (cadaverine-forming) (EC 4.1.1.18), encoded by EGJ45790.1.
- 2-Oxo-6-aminocaproate -> delta1-Piperideine-2-carboxylate + H2O + H+ in the cytosol. 6-Amino-2-oxohexanoate cyclation, no gene assigned.
Subsystem: Lysine degradation

- D-Lyxulose + ATP -> D-Xylulose5-phosphate + ADP + H+ in the cytosol. ATP:D-xylulose 5-phosphotransferase (EC 2.7.1.17), encoded by EGJ46247.1 or EGJ45455.1.
- D-Altronate -> H2O + 2-keto-3-deoxygluconate in the cytosol. D-altronate hydro-lyase (2-dehydro-3-deoxy-D-gluconate-forming) (EC 4.2.1.7), encoded by EGJ45867.1.
Subsystem: Pentose and glucuronate interconversions

- H2O + PPi -> 2 Phosphate + H+ in the cytosol. diphosphate phosphohydrolase (EC 3.6.1.1), encoded by EGJ46342.1.
Subsystem: (aminomethyl)phosphonate degradation

- ATP + Acetate <-> Acetylphosphate + ADP in the cytosol. ATP:acetate phosphotransferase (EC 2.7.2.1, 2.7.2.15), encoded by EGJ46974.1.
- Phosphate + Acetyl-CoA <-> CoA + Acetylphosphate in the cytosol. acetyl-CoA:phosphate acetyltransferase (EC 2.3.1.8), encoded by EGJ46163.2.
Subsystem: Taurine and hypotaurine metabolism

- Inositol 1-phosphate + H2O -> L-Inositol + Phosphate in the cytosol. 1D-myo-Inositol 1-phosphate phosphohydrolase (EC 3.1.3.25), encoded by EGJ46731.1.
- Inositol 4-phosphate + H2O -> Phosphate + L-Inositol in the cytosol. 1D-myo-Inositol 4-phosphate phosphohydrolase (EC 3.1.3.25), encoded by EGJ46731.1.
Subsystem: Inositol phosphate metabolism

- 2 Acetyl-CoA <-> CoA + Acetoacetyl-CoA in the cytosol. Acetyl-CoA:acetyl-CoA C-acetyltransferase (EC 2.3.1.9), encoded by EQN60278.1 or EQN60278.1.
Subsystem: Fatty Acid Degradation

- UDP-N-acetyl-D-mannosamine + Undecaprenyl diphospho N-acetyl-glucosamine <-> N-Acetyl-beta-D-mannosaminyl-1,4-N-acetyl-D- glucosaminyldiphosphoundecaprenol + UDP in the cytosol. UDP-N-acetyl-D-mannosamine:N-acetyl-beta-D-glucosaminyldiphosphoundecaprenol beta-1,4-N-acetylmannosaminyltransferase (EC 2.4.1.187), encoded by EGJ46627.1.
Subsystem: poly(ribitol phosphate) wall teichoic acid biosynthesis I (B. subtilis)

- L-3-Cyanoalanine + L-Glutamate <-> gamma-Glutamyl-beta-cyanoalanine + H2O in the cytosol. (5-Glutamyl)-peptide:amino-acid 5-glutamyltransferase (EC 2.3.2.2), encoded by EGJ46829.1 or EGJ46202.2.
Subsystem: Cyanoamino acid metabolism

- L-Aspartate4-semialdehyde + Pyruvate -> Dihydrodipicolinate + 2 H2O + H+ in the cytosol. L-Aspartate-4-semialdehyde hydro-lyase (adding pyruvate and cyclizing) (EC 4.2.1.52), encoded by EGJ48076.1.
Subsystem: L-lysine biosynthesis I

- Dephospho-CoA + ATP -> Adenine + 2'-(5''-triphosphoribosyl)-3'-dephospho-CoA in the cytosol. ATP:3'-dephospho-CoA 5-triphosphoribosyltransferase (EC 2.4.2.52, 2.7.8.25), encoded by EGJ46929.1.
Subsystem: citrate lyase activation

- Farnesyldiphosphate + Isopentenyldiphosphate -> trans,trans,cis-Geranylgeranyl diphosphate + PPi + H+ in the cytosol. Farnesyl diphosphate:Isopentenyl diphosphate farnesyl cistransferase (EC 2.5.1.-), encoded by EGJ48113.1.
Subsystem: rubber biosynthesis

- Butanal + NADH + H+ <-> n-Butanol + NAD in the cytosol. rxn02527 (EC 1.1.1.-), encoded by EGJ48320.1.
- ATP + CoA + Acetoacetate -> PPi + AMP + H+ + Acetoacetyl-CoA in the cytosol. Acetoacetate:CoA ligase (AMP-forming) (EC 6.2.1.16), encoded by EGJ46146.1 or EGJ47862.1.
Subsystem: Butanoate metabolism

- Glycerone + Phosphoenolpyruvate <-> Pyruvate + Glycerone-phosphate in the cytosol. Phosphoenolpyruvate:glycerone phosphotransferase (EC 2.7.1.121), encoded by EGJ48233.1.
Subsystem: glycerol degradation V

- GSH + H2O <-> L-Glutamate + Cys-Gly in the cytosol. glutathione gamma-glutamylaminopeptidase (EC 2.3.2.2, 3.4.19.13), encoded by EGJ46829.1 or EGJ46202.2.
- Cys-Gly + H2O <-> Glycine + L-Cysteine in the cytosol. L-cysteinylglycine dipeptidase (EC 3.4.11.1, 3.4.11.2, 3.4.11.23), encoded by EGJ45592.2 or EGJ47432.1.
Subsystem: Glutathione metabolism

- ADP [cytosol] + Phosphate [cytosol] + 4 H+ [extracellular space] <-> H2O [cytosol] + ATP [cytosol] + 3 H+ [cytosol]. F(1)-ATPase (EC 3.6.3.14, 7.1.2.2), encoded by EGJ48242.1 or EGJ48241.1 or (EGJ48238.1 and EGJ48239.1).
Subsystem: ATP biosynthesis

- Acetoacetate + H+ + Fumarate <-> Fumarylacetoacetate + H2O in the cytosol. 4-fumarylacetoacetate fumarylhydrolase (EC 3.7.1.2), encoded by EGJ47024.1.
Subsystem: Tyrosine metabolism

- UroporphyrinogenIII + S-Adenosyl-L-methionine <-> Precorrin 1 + S-Adenosyl-homocysteine + H+ in the cytosol. S-adenosyl-L-methionine:uroporphyrinogen-III C-methyltransferase (EC 2.1.1.107), encoded by EGJ47473.1 or EGJ47474.2.
- S-Adenosyl-L-methionine + Precorrin 1 <-> S-Adenosyl-homocysteine + Precorrin 2 in the cytosol. S-adenosyl-L-methionine:precorrin-1 C-methyltransferase (EC 2.1.1.107), encoded by EGJ47473.1 or EGJ47474.2.
Subsystem: adenosylcobalamin biosynthesis II (aerobic)

- NADH + H+ + Ubiquinone-8 -> NAD + Ubiquinol-8 in the cytosol. dihydronicotinamide adenine dinucleotide-coenzyme Q reductase (EC 1.6.5.2, 1.6.5.3, 1.6.5.9), encoded by EGJ45450.2 or EGJ47979.1.
Subsystem: aerobic respiration I (cytochrome c)

- Geranylgeranyl diphosphate + Isopentenyldiphosphate -> pendp + PPi + H+ in the cytosol. geranylgeranyl-diphosphate:isopentenyl-diphosphate transtransferase (EC 2.5.1.81), encoded by EGJ46450.2.
Subsystem: ophiobolin F biosynthesis

- 3-phosphoadenylylsulfate + trdrd -> Adenosine 3-5-bisphosphate + H+ + Sulfite + trdox in the cytosol. adenosine 3',5'-bisphosphate,sulfite:oxidized-thioredoxin oxidoreductase (3'-phosphoadenosine-5'-phosphosulfate -forming) (EC 1.8.4.8), encoded by EGJ46866.1.
Subsystem: Sulfur metabolism

- Selenide + H2O + ATP -> Selenophosphate + Phosphate + AMP + 2 H+ in the cytosol. ATP:selenide, water phosphotransferase (EC 2.7.9.3), encoded by EGJ48046.2.
Subsystem: Selenocompound metabolism

- ATP + CoA + ocdca -> PPi + AMP + H+ + strcoa in the cytosol. acyl-coenzyme A ligase (EC 6.2.1.3), encoded by EGJ46146.1 or EGJ47862.1.
- ATP + CoA + Myristic acid -> PPi + AMP + H+ + Myristoyl-CoA in the cytosol. acyl-coenzyme A ligase (EC 6.2.1.3), encoded by EGJ46146.1 or EGJ47862.1.
Subsystem: long-chain fatty acid activation

- L-Aspartate + H+ -> CO2 + beta-Alanine in the cytosol. L-aspartate 1-carboxy-lyase (beta-alanine-forming) (EC 4.1.1.11, 4.1.1.15), no gene assigned.
- beta-Alanine + NADH + 2 H+ <-> 3-Aminopropanal + H2O + NAD in the cytosol. 3-aminopropanal:NAD+ oxidoreductase (EC 1.2.1.-, 1.2.1.19, 1.2.1.3), encoded by EGJ48154.2.
Subsystem: beta-Alanine metabolism

- 4-Nitrophenyl phosphate + H2O -> PNP + Phosphate in the cytosol. 4-Nitrophenyl phosphate phosphohydrolase (EC 3.1.3.1, 3.1.3.2, 3.1.3.41), encoded by EGJ46915.1.
Subsystem: Aminobenzoate degradation

- UDP-N-acetylglucosamine + H+ + HMA -> UDP-3-O-(beta-hydroxymyristoyl)-N-acetylglucosamine + ACP in the cytosol. (R)-3-Hydroxytetradecanoly-[acyl-carrier-protein]:UDP-N-acetyl-glucosamine 3-O-(3-hydroxytetradecanoyl)transferase (EC 2.3.1.129), encoded by EGJ47863.1 or EGJ47135.1 or EGJ48270.1.
Subsystem: Lipopolysaccharide biosynthesis

- Decanoate + ATP + ACP -> PPi + AMP + H+ + Decanoyl-ACP in the cytosol. acyl-[acyl-carrier-protein] synthetase  (n-C10:0) (EC 6.2.1.20), encoded by EGJ47863.1 or EGJ47135.1 or EGJ48270.1.
Subsystem: 9-decynoate biosynthesis

- ATP + Sedoheptulose7-phosphate -> ADP + H+ + Sedoheptulose 1,7-bisphosphate in the cytosol. ATP:Sedoheptulose 7-phosphate 1-phosphotransferase (EC 2.7.1.11), encoded by EGJ47835.1 or EGJ47021.1 or EGJ46147.1.
Subsystem: sedoheptulose bisphosphate bypass

- 2-Oxoglutarate + L-Phenylalanine <-> L-Glutamate + Phenylpyruvate in the cytosol. L-Phenylalanine:2-oxoglutarate aminotransferase (EC 2.6.1.1, 2.6.1.5, 2.6.1.57), encoded by EGJ45461.1 or EGJ46186.1 or EGJ45461.1 or EGJ45676.1 or EGJ47875.2 or EGJ46546.1 or EGJ46638.2 or EGJ47327.1.
Subsystem: Phenylalanine metabolism

- (4-amino-2-methylpyrimidin-5-yl)methanaminium + H2O + H+ <-> NH3 + Toxopyrimidine in the cytosol. 4-amino-5-aminomethyl-2-methylpyrimidine aminohydrolase (EC 3.5.99.2), encoded by EGJ47084.1.
Subsystem: base-degraded thiamine salvage

- Mo-molybdopterin + CTP <-> MCD + PPi in the cytosol. molybdenum cofactor cytidylyltransferase (EC 2.7.7.76), encoded by EGJ47860.1.
Subsystem: cytidylyl molybdenum cofactor biosynthesis

- L-Lysine + 8-Amino-7-oxononanoate <-> Allysine + 7-8-Diaminononanoate in the cytosol. L-lysine:8-amino-7-oxononanoate aminotransferase (EC 2.6.1.105), encoded by EGJ46820.1.
Subsystem: biotin biosynthesis II

- H2O + H+ + 5-Methylthioadenosine -> 5'-Deoxy-5'-methylthioinosine + NH3 in the cytosol. S-methyl-5'-thioadenosine amidohydrolase (EC 3.5.4.31), encoded by EGJ46443.1 or EGJ45681.1 or EGJ46443.1 or EGJ45681.1.
Subsystem: S-methyl-5'-thioadenosine degradation III

- Oxidized-flavodoxins + H2O + 1-Hydroxy-2-methyl-2-butenyl 4-diphosphate <-> 2-C-methyl-D-erythritol2-4-cyclodiphosphate + Reduced-flavodoxins + 2 H+ in the cytosol. rxn43581_c0 (EC 1.17.7.3), encoded by EGJ48109.1.
Subsystem: methylerythritol phosphate pathway I

- Phosphate + Maltotetraose -> Glucose-1-phosphate + Amylotriose in the cytosol. maltodextrin phosphorylase (EC 2.4.1.1), encoded by EGJ46093.1.
Subsystem: glycogen degradation I

- 2-Amino-3-carboxymuconate semialdehyde -> Quinolinate + H2O in the cytosol. rxn02989, no gene assigned.
Subsystem: Tryptophan metabolism

- H2O2 + 2-Oxo-6-aminocaproate -> 5-Aminopentanoate + H2O + CO2 in the cytosol. RXN-8243, no gene assigned.
Subsystem: L-lysine degradation VII

- UDP-N-acetylglucosamine + Undecaprenylphosphate -> UMP + Undecaprenyl diphospho N-acetyl-glucosamine in the cytosol. UDP-N-acetyl-D-glucosamine:undecaprenyl-phosphate N-acetyl-D-glucosamine phosphotransferase (EC 2.7.8.33), no gene assigned.
Subsystem: enterobacterial common antigen biosynthesis

- UDP + Trehalose 6-phosphate -> UDP-glucose + D-glucose-6-phosphate in the cytosol. UDPglucose:D-glucose-6-phosphate 1-alpha-D-glucosyltransferase (EC 2.4.1.15), no gene assigned.
Subsystem: trehalose biosynthesis I

- L-Glutamine + ribose-5-phosphate + Glyceraldehyde3-phosphate -> 3 H2O + Phosphate + Pyridoxal phosphate + L-Glutamate + H+ in the cytosol. pyridoxal 5'-phosphate synthase (glutamine hydrolyzing) (EC 4.3.3.6), no gene assigned.
Subsystem: pyridoxal 5'-phosphate biosynthesis II

- O2 + 2-Oxoglutarate + Ciliatine -> 1-Hydroxy-2-aminoethylphosphonate + CO2 + Succinate in the cytosol. (2-aminoethyl)phosphonate,2-oxoglutarate:oxygen oxidoreductase (1-hydroxylating) (EC 1.14.11.46), no gene assigned.
- O2 + 1-Hydroxy-2-aminoethylphosphonate -> Phosphate + Glycine + 2 H+ in the cytosol. 2-amino-1-hydroxyethylphosphonate:oxygen 1-oxidoreductase (glycine-forming) (EC 1.13.11.78), no gene assigned.
Subsystem: 2-aminoethylphosphonate degradation III